De Novo Triacylglycerol Biosynthesis TG(21:0/i-18:0/22:0) (SMP0035847, PW036749)

Organism: Homo sapiens
Category: Metabolic

Description
A triglyceride (TG, triacylglycerol, TAG, or triacylglyceride) is an ester derived from glycerol and three fatty acids. Triglycerides are the main constituents of body fat in humans and other animals, as well as vegetable fat. They are also present in the blood to enable the bidirectional transference of adipose fat and blood glucose from the liver, and are a major component of human skin oils. (Wikipedia) De novo biosynthesis of triglycerides is also known as the phosphatidic acid pathway, and it is mainly associated with the liver and adipose tissue. All membrane-localized enzymes are coloured dark green in the image. First, dihydroxyacetone phosphate (or glycerone phosphate) from glycolysis is used by the cytosolic enzyme glycerol-3-phosphate dehydrogenase [NAD(+)] to synthesize sn-glycerol 3-phosphate. Second, the mitochondrial outer membrane enzyme glycerol-3-phosphate acyltransferase esterifies an acyl-group to the sn-1 position of sn-glycerol 3-phosphate to form 1-acyl-sn-glycerol 3-phosphate (lysophosphatidic acid or LPA). The next three steps are localized to the endoplasmic reticulum membrane. The enzyme 1-acyl-sn-glycerol-3-phosphate acyltransferase converts LPA into phosphatidic acid (1,2-diacyl-sn-glycerol 3-phosphate) by esterifying an acyl-group to the sn-2 position of the glycerol backbone. Next, magnesium-dependent phosphatidate phosphatase catalyzes the conversion of phosphatidic acid into diacylglycerol. Last, the enzyme diacylglycerol O-acyltransferase synthesizes triacylglycerol from diacylglycerol and a fatty acyl-CoA.

Steps
1. NADH + Dihydroxyacetone phosphate + Hydrogen Ion => NAD + Glycerol 3-phosphate; catalysed by Glycerol-3-phosphate dehydrogenase [NAD(+)], cytoplasmic (GPD1)
2. Heneicosanoyl-CoA + Glycerol 3-phosphate => Coenzyme A + LPA(21:0/0:0); catalysed by Glycerol-3-phosphate acyltransferase 1, mitochondrial (GPAM)
3. LPA(21:0/0:0) + Isooctadecanoyl-CoA => Coenzyme A + PA(21:0/i-18:0); catalysed by 1-acyl-sn-glycerol-3-phosphate acyltransferase alpha (AGPAT1)
4. Water + PA(21:0/i-18:0) => DG(21:0/i-18:0/0:0) + Phosphate; catalysed by Phosphatidate phosphatase LPIN1 (LPIN1)
5. DG(21:0/i-18:0/0:0) + Docosanoyl-CoA => Coenzyme A + TG(21:0/i-18:0/22:0); catalysed by Diacylglycerol O-acyltransferase 1 (DGAT1)

Linked pathways
Glycolysis via Dihydroxyacetone phosphate

Proteins
Glycerol-3-phosphate acyltransferase 1, mitochondrial (GPAM, Q9HCL2); Glycerol-3-phosphate dehydrogenase [NAD(+)], cytoplasmic (GPD1, P21695); 1-acyl-sn-glycerol-3-phosphate acyltransferase alpha (AGPAT1, Q99943); Diacylglycerol O-acyltransferase 1 (DGAT1, O75907); Phosphatidate phosphatase LPIN1 (LPIN1, Q14693)

Metabolites
Coenzyme A; DG(21:0/i-18:0/0:0); Dihydroxyacetone phosphate; Docosanoyl-CoA; Glycerol 3-phosphate; Heneicosanoyl-CoA; Hydrogen Ion; Isooctadecanoyl-CoA; LPA(21:0/0:0); NAD; NADH; PA(21:0/i-18:0); Phosphate; TG(21:0/i-18:0/22:0); Water

References
PMID 18238778, PMID 21873652, PMID 16214399, PMID 8944226, PMID 24549054, PMID 7772607, PMID 14702039, PMID 17974005